Path2Models BMID000000141726: Zeatin biosynthesis
Organism: Bacteroides thetaiotaomicron (strain ATCC 29148 / DSM 2079 / NCTC 10582 / E50 / VPI-5482)
1 reaction and 2 genes.
The model assigns no subsystems; reactions are grouped by the KEGG pathway of their KEGG reaction, so a group may be only a fragment of its pathway. Arrows are two-way because the pipeline did not curate directions.

reaction | equation | compartment | EC | gene rule | PMID
delta2-isopentenyl-diphosphate:tRNA isopentenyltransferase | Dimethylallyl diphosphate + polynucleotide <=> diphosphate(3-) + tRNA containing 6-isopentenyladenosine | intracellular | 2.5.1.75, 2.5.1.8 | BT_4203 or BT_4323 | -

Genes: BT_4203, BT_4323